One subsystem of AGORA2 Escherichia coli EC1865, a genome-scale metabolic model of Escherichia coli EC1865, version 2.01: 21 reactions and 20 genes.

- Acetyl-CoA + Butanoyl-CoA ⇌ 3-Oxohexanoyl-CoA + Coenzyme A in the cytosol. acetyl-CoA C-acyltransferase (butanoyl-CoA) (r) (EC 2.3.1.16), encoded by (BD95_RS26680 or BD95_RS18000) or (BD95_RS18000 or WP_000656022.1 or BD95_RS26680 or WP_001206179.1 or BD95_RS21085).
- Acetyl-CoA + Hexanoyl-CoA (n-C6:0CoA) ⇌ 3-Oxooctanoyl-CoA + Coenzyme A in the cytosol. acetyl-CoA C-acyltransferase (hexanoyl-CoA) (r) (EC 2.3.1.16), encoded by BD95_RS18000 or BD95_RS26680.
- Acetyl-CoA + Octanoyl-CoA (n-C8:0CoA) ⇌ 3-Oxodecanoyl-CoA + Coenzyme A in the cytosol. acetyl-CoA C-acyltransferase (octanoyl-CoA) (r) (EC 2.3.1.16), encoded by BD95_RS26680 or BD95_RS18000.
- Acetyl-CoA + Decanoyl-CoA (n-C10:0CoA) ⇌ 3-Oxododecanoyl-CoA + Coenzyme A in the cytosol. acetyl-CoA C-acyltransferase (decanoyl-CoA) (r) (EC 2.3.1.16), encoded by BD95_RS26680 or BD95_RS18000.
- Acetyl-CoA + Dodecanoyl-CoA (n-C12:0CoA) ⇌ 3-Oxotetradecanoyl-CoA + Coenzyme A in the cytosol. acetyl-CoA C-acyltransferase (dodecanoyl-CoA) (r) (EC 2.3.1.16), encoded by BD95_RS26680 or BD95_RS18000.
- Acetyl-CoA + Tetradecanoyl-CoA (n-C14:0CoA) ⇌ 3-oxopalmitoyl-CoA(4-) + Coenzyme A in the cytosol. acetyl-CoA C-acyltransferase (tetradecanoyl-CoA) (r) (EC 2.3.1.16), encoded by BD95_RS18000 or BD95_RS26680.
- Water + O-Acylcarnitine ⇌ R total + L-Carnitine + proton in the cytosol. O-Acylcarnitine acylhydrolase, encoded by WP_000815449.1 or BD95_RS06100.
- L-Carnitine + crotonobetainyl-CoA ⇌ L-Carnitinyl-CoA + crotonobetaine in the cytosol. crotonobetainyl-CoA: carnitine CoA transferase (EC 2.8.3.21), encoded by BD95_RS02090.
- gamma-butyrobetainyl-CoA + Nicotinamide adenine dinucleotide ⇌ crotonobetainyl-CoA + proton + Nicotinamide adenine dinucleotide - reduced in the cytosol. Butyrobetainyl-CoA conversion to crotonobetainyl-CoA, no gene assigned.
- cis,cis-11,14-eicosadienoyl-CoA + Water → Coenzyme A + Cis,Cis-11,14-Eicosadienoic Acid + proton in the cytosol. Acylcoa Hydrolase, Cis, Cis-11, 14-Eicosadienoyl Coenzyme A, encoded by BD95_RS03940 or BD95_RS16935.
- (13Z,16Z)-Docosadi-13,16-enoyl-CoA + Water ⇌ Coenzyme A + 13,16-Docosadienoic acid + 2 proton in the cytosol. (13Z,16Z)-Docosadi-13,16-enoyl-CoA hydrolase, encoded by BD95_RS16935 or BD95_RS03940.
- Water + Octanoyl-ACP (n-C8:0ACP) → acyl carrier protein + proton + octanoate (n-C8:0) in the cytosol. fatty-acyl-ACP hydrolase (EC 3.1.2.21), encoded by BD95_RS16935 or BD95_RS03940.
- acyl carrier protein + Acetyl-CoA ⇌ Acetyl-ACP + Coenzyme A in the cytosol. Acetyl Coenzyme A Acp Transacylase (EC 2.3.1.38), encoded by BD95_RS09065 and BD95_RS09085.
- Decanoyl-ACP (n-C10:0ACP) + Water ⇌ acyl carrier protein + caprate + proton in the cytosol. fatty-acyl-ACP hydrolase, encoded by BD95_RS03940 or BD95_RS16935.
- acyl carrier protein + Malonyl-CoA ⇌ Coenzyme A + Malonyl-[acyl-carrier protein] in the cytosol. Malonyl Coenzyme A-Acp Transacylase (EC 2.3.1.85), encoded by WP_000191355.1 or BD95_RS09070.
- (S)-3-Hydroxyacyl-CoA + Nicotinamide adenine dinucleotide ⇌ 3-Oxoacyl-CoA + proton + Nicotinamide adenine dinucleotide - reduced in the cytosol. (3S)-3-Hydroxyacyl-CoA:NAD+ oxidoreductase, encoded by BD95_RS26685 or BD95_RS17995.
- clupanodonyl CoA + Water → clupanodonic acid + Coenzyme A + proton in the cytosol. Palmitoyl Coenzyme A Hydrolase (EC 3.1.2.2), encoded by BD95_RS16935 or BD95_RS03940.
- 11Z,14Z,17Z-Eicosatrienoyl Coenzyme A + Water → 11,14,17-Eicosatrienoic acid + Coenzyme A + proton in the cytosol. Palmitoyl Coenzyme A Hydrolase (EC 3.1.2.2), encoded by BD95_RS03940 or BD95_RS16935.
- adrenyl coenzyme A + Water → adrenic acid + Coenzyme A + proton in the cytosol. Palmitoyl Coenzyme A Hydrolase (EC 3.1.2.2), encoded by BD95_RS03940 or BD95_RS16935.
- O2 + Palmitoyl-CoA (n-C16:0CoA) + All-trans-Retinol → Retinyl Palmitate + Coenzyme A + Water in the cytosol. Palmitoyl-CoA:retinol O-acyltransferase, encoded by BD95_RS17780 or WP_000086722.1.
- Water + leukotriene C4(2-) ⇌ L-glutamate + Leukotriene D4 in the cytosol. (5-Glutamyl)-Peptide:Amino-Acid 5-Glutamyltransferase Arachidonic Acid Metabolism (EC 3.4.19.14), encoded by WP_000568425.1 or WP_000513775.1.

Subsystem: Fatty acid oxidation